SRR9206322.asm1 (Gibbons-Lab/2021_microbiome_course_data): Purine metabolism
Organism: an organism or community that the file does not name
12 reactions and 7 genes.
The model file names no subsystems; reactions are grouped by the subsystem or pathway that their identifiers have in BiGG, VMH, KEGG or MetaCyc, so a group may be only a fragment of its pathway.

- DGDP + H+ + Phosphoenolpyruvate => DGTP + Pyruvate in the cytosol. DGTP:pyruvate 2-O-phosphotransferase, cytosol (EC 2.7.1.40), encoded by k141_22_45.
- Allantoin [extracellular space] + H+ [extracellular space] => Allantoin [cytosol] + H+ [cytosol]. Allantoin transport in via proton symport, no gene assigned.
- ATP + Reduced FMN => DATP + FMN C17H19N4O9P + H2O in the cytosol. ANTDR, encoded by k141_84_124.
- ADP + ATP + 4 H+ => P1,P3-Bis(5-adenosyl) triphosphate + Diphosphate in the cytosol. AP3S, encoded by k141_84_34.
- H2O + P1,P3-Bis(5-adenosyl) triphosphate => ADP + AMP + 5 H+ in the cytosol. TPHAP, no gene assigned.
- Allantoate + H2O <=> (-)-Ureidoglycolate + Urea in the cytosol. ATAH_1, no gene assigned.
- ATP + Deoxyguanosine => ADP + DGMP + H+ in the cytosol. Deoxyguanosine kinase (EC 2.7.1.113, 2.7.1.145, 2.7.1.74), encoded by k141_84_109.
- ATP + GTP + 6 H+ => AMP + PppGpp in the cytosol. GDPDPKE, encoded by k141_43_32.
- H2O + PppGpp => GTP + 7 H+ + Diphosphate in the cytosol. PPGPPDPE, encoded by k141_43_32.
- ATP + IDP <=> ADP + ITP in the cytosol. Nucleoside diphosphate kinase  ATPIDP (EC 2.7.4.6), encoded by k141_14_28 or k141_89_49.
- Reduced FMN + GTP => DGTP + FMN C17H19N4O9P + H2O in the cytosol. RNTR2_2, encoded by k141_84_124.
- DADP + H+ + Phosphoenolpyruvate => DATP + Pyruvate in the cytosol. DATP:pyruvate O2-phosphotransferase Purine metabolism EC:2.7.1.40, encoded by k141_22_45.